Nitrogen metabolism in an organism or community that the file does not name
Subsystem of bin91.mdl (vicru93/Community-scale-metabolic-modelling-in-AD), a genome-scale metabolic model of an organism or community that the file does not name. It holds 5 reactions and 2 genes.
The model file names no subsystems; reactions are grouped by the subsystem or pathway that their identifiers have in BiGG, VMH, KEGG or MetaCyc, so a group may be only a fragment of its pathway.

reaction | equation | compartment | EC | gene rule | PMID
ammonia:NAD+ oxidoreductase | H2O + NAD + NH3 <=> NADH + 2 H+ + Hydroxylamine | cytosol | 1.7.1.10, 1.7.99.1 | bin91.fa_assembly.RAST.CDS.583 and bin91.fa_assembly.RAST.CDS.583_mRNA | -
carbamate hydro-lyase | 2 H+ + Carbamate => CO2 + NH3 | cytosol | 4.2.1.104, 3.5.1.110 | - | -
carbonate hydro-lyase (carbon-dioxide-forming) | H2O + CO2 => H+ + H2CO3 | cytosol | 4.2.1.1 | - | -
nitrite Reductase (Ubiquinole-8, periplasm) | 2 H+ + Nitrite + 3 Ubiquinol-8 => 2 H2O + NH3 + 3 Ubiquinone-8 | cytosol | - | - | -
nitrite Reductase (Menaquinole-8, periplasm) | 2 H+ + Nitrite + 3 Menaquinol 8 => 2 H2O + NH3 + 3 Menaquinone 8 | cytosol | - | - | -

Genes: bin91.fa_assembly.RAST.CDS.583, bin91.fa_assembly.RAST.CDS.583_mRNA